One subsystem of manoli_sucrose (SBGlab/PROMICON), a genome-scale metabolic model of Pseudomonas putida KT2440: 7 reactions and 11 genes.
The model file names no subsystems; reactions are grouped by the subsystem or pathway that their identifiers have in BiGG, VMH, KEGG or MetaCyc, so a group may be only a fragment of its pathway.

reaction | equation | compartment | EC | gene rule | PMID
L glutamate transport via proton symport reversible periplasm | H [periplasm] + L_Glutamate [periplasm] -> H [cytosol] + L_Glutamate [cytosol] | several | - | PP_0137 | -
manganese transport via ABC system periplasm | ATP [cytosol] + H2O [cytosol] + Mn2 [periplasm] -> ADP [cytosol] + H [cytosol] + Phosphate [cytosol] + Mn2 [cytosol] | several | - | PP_3801 and PP_3802 and PP_3803 | -
sodium proton antiporter HNA is 11 periplasm | H [periplasm] + Sodium [cytosol] <-> H [cytosol] + Sodium [periplasm] | several | - | PP_1587 or PP_4974 | -
Phenylacetic acid transport via outer membrane porin | Phenylacetic_acid [extracellular space] <-> Phenylacetic_acid [periplasm] | several | - | PP_3271 | -
phosphate transport inout via three Na symporter periplasm | 3 Sodium [periplasm] + Phosphate [periplasm] -> Phosphate [cytosol] + 3 Sodium [cytosol] | several | - | PP_0145 | - Closed in the default model.
L proline transport in via proton symport periplam | H [periplasm] + L_Proline [periplasm] -> H [cytosol] + L_Proline [cytosol] | several | - | PP_2914 or PP_5031 or PP_1059 | -
uridine transport in via proton symport reversible periplasm | H [periplasm] + Uridine [periplasm] <-> H [cytosol] + Uridine [cytosol] | several | - | - | -

Genes: PP_0137, PP_3801, PP_3802, PP_3803, PP_1587, PP_4974, PP_3271, PP_0145, PP_2914, PP_5031, PP_1059

Subsystem: Transport, periplasmatic